One subsystem of Lactobacillus acidophilus ATCC 4356 (Tjmoutinho/Lactobacillus), a genome-scale metabolic model of Lactobacillus acidophilus: 9 reactions and 10 genes.
The model file names no subsystems; reactions are grouped by the subsystem or pathway that their identifiers have in BiGG, VMH, KEGG or MetaCyc, so a group may be only a fragment of its pathway.

reaction | equation | compartment | EC | gene rule | PMID
sn-Glycero-3-phosphocholine glycerophosphohydrolase | H2O + Glycerophosphocholine => H+ + Glycerol-3-phosphate + Choline | cytosol | 3.1.4.2, 3.1.4.46 | 1579_._22_._peg_._123 or 1579_._22_._peg_._437 or 1579_._22_._peg_._438 or 1579_._22_._peg_._500 | -
sn-Glycerol-3-phosphate:NADP+ 2-oxidoreductase | NADP + Glycerol-3-phosphate <=> NADPH + H+ + Glycerone-phosphate | cytosol | 1.1.1.94 | 1579_._22_._peg_._675 or 1579_._22_._peg_._675 | -
sn-Glycerol-3-phosphate:NAD+ 2-oxidoreductase | NAD + Glycerol-3-phosphate <=> NADH + H+ + Glycerone-phosphate | cytosol | 1.1.1.8, 1.1.1.94 | 1579_._22_._peg_._675 or 1579_._22_._peg_._675 | -
Acyl-CoA:glycerone-phosphate O-acyltransferase | Glycerone-phosphate + Acyl-CoA <=> CoA + Acylglycerone phosphate | cytosol | 2.3.1.42 | 1579_._22_._peg_._1215 | -
sn-Glycero-3-phosphoethanolamine glycerophosphohydrolase | H2O + Glycerophosphoethanolamine <=> H+ + Glycerol-3-phosphate + Aminoethanol | cytosol | 3.1.4.2, 3.1.4.46 | 1579_._22_._peg_._123 or 1579_._22_._peg_._437 or 1579_._22_._peg_._438 or 1579_._22_._peg_._500 | -
CTP:sn-glycerol-3-phosphate cytidylyltransferase | CTP + Glycerol-3-phosphate <=> PPi + CDPglycerol | cytosol | 2.7.7.39 | 1579_._22_._peg_._516 | -
ethanolamine ammonia-lyase (acetaldehyde-forming) | Aminoethanol <=> NH3 + Acetaldehyde | cytosol | 4.3.1.7 | 1579_._22_._peg_._1845 | -
ATP:choline phosphotransferase | ATP + Choline <=> ADP + H+ + Phosphocholine | cytosol | 2.7.1.32 | 1579_._22_._peg_._1150 | -
CTP:ethanolamine-phosphate cytidylyltransferase | CTP + Phosphoethanolamine <=> PPi + CDPethanolamine | cytosol | 2.7.7.14 | 1579_._22_._peg_._1499 | -

Genes: 1579_._22_._peg_._1845, 1579_._22_._peg_._675, 1579_._22_._peg_._123, 1579_._22_._peg_._437, 1579_._22_._peg_._438, 1579_._22_._peg_._500, 1579_._22_._peg_._1499, 1579_._22_._peg_._1150, 1579_._22_._peg_._1215, 1579_._22_._peg_._516

Subsystem: Glycerophospholipid metabolism